One subsystem of Path2Models BMID000000141543, a genome-scale metabolic model of Pelodictyon luteolum (strain DSM 273): 23 reactions and 32 genes.
The model assigns no subsystems; reactions are grouped by the KEGG pathway of their KEGG reaction, so a group may be only a fragment of its pathway. Arrows are two-way because the pipeline did not curate directions.

reaction | equation | compartment | EC | gene rule | PMID
L-serine hydro-lyase (adding homocysteine; L-cystathionine-forming) | H2O + L-cystathionine dizwitterion <=> homocysteine zwitterion + L-serine | intracellular | 4.2.1.22 | Plut_0281 | -
Trimethylaminoacetate:L-homosysteine S-methyltransferase | homocysteine zwitterion + betaine <=> N,N-dimethylglycine zwitterion + L-methionine zwitterion | intracellular | 2.1.1.5 | Plut_0315 | -
O-phospho-L-serine phosphohydrolase | H2O + O-phospho-L-serine <=> L-serine + phosphate | intracellular | 3.1.3.2, 3.1.3.26, 3.1.3.3, 3.1.3.8 | Plut_1948 or MetaCyc_GHDM_1946_MONOMER | -
5,10-Methylenetetrahydrofolate:glycine hydroxymethyltransferase | (6R)-5,10-methylenetetrahydrofolate + H2O + glycine <=> L-serine + (6S)-5,6,7,8-tetrahydrofolate | intracellular | 2.1.2.1 | Plut_1590 or Plut_0396 or MetaCyc_GHDM_1595_MONOMER | -
CDP-diacylglycerol:L-serine 3-phosphatidyltransferase | H(+) + CMP + 3-sn-phosphatidyl-L-serine <=> a CDP-diacylglycerol + L-serine | intracellular | 2.7.8.8 | Plut_1327 or MetaCyc_GHDM_1336_MONOMER | -
L-serine hydro-lyase [adding 1-C-(indol-3-yl)glycerol 3-phosphate; L-tryptophan and glyceraldehyde-3-phosphate-forming] | H2O + D-glyceraldehyde 3-phosphate + L-tryptophan zwitterion <=> L-serine + (1S,2R)-1-C-(indol-3-yl)glycerol 3-phosphate(2-) | intracellular | 4.2.1.20 | Plut_0535 or Plut_0545 or Plut_1929 or MetaCyc_GHDM_546_MONOMER or MetaCyc_GHDM_556_MONOMER or MetaCyc_GHDM_1926_MONOMER | -
L-serine hydro-lyase (adding hydrogen sulfide, L-cysteine-forming) | H2O + L-cysteine zwitterion <=> H(+) + L-serine + hydrogen sulfide | intracellular | 4.2.1.22, 4.4.1.1 | Plut_0281 | -
L-Serine:glyoxylate aminotransferase | L-serine + glyoxylate <=> glycine + 3-hydroxypyruvate | intracellular | 2.6.1.45 | Plut_1590 or MetaCyc_GHDM_166_MONOMER | -
glycine:lipoylprotein oxidoreductase (decarboxylating and acceptor-aminomethylating) | CO(2) + S(8)-aminomethyldihydrolipoylprotein <=> glycine + lipoylprotein | intracellular | 1.4.4.2 | Plut_0127 or Plut_1614 | -
dihydrolipoylprotein:NAD+ oxidoreductase | H(+) + NADH(2-) + lipoylprotein <=> dihydrolipoylprotein + NAD(+) | intracellular | 1.8.1.4 | Plut_0784 | -
S-aminomethyldihydrolipoylprotein:(6S)-tetrahydrofolate aminomethyltransferase (ammonia-forming) | NH4(+) + dihydrolipoylprotein + (6R)-5,10-methylenetetrahydrofolate <=> (6S)-5,6,7,8-tetrahydrofolate + S(8)-aminomethyldihydrolipoylprotein | intracellular | 2.1.2.10 | Plut_0396 or Plut_1590 | -
L-Homoserine:NAD+ oxidoreductase | H(+) + NADH(2-) + L-aspartate 4-semialdehyde <=> L-homoserine zwitterion + NAD(+) | intracellular | 1.1.1.3 | Plut_1983 | -
ATP:L-homoserine O-phosphotransferase | H(+) + O-phosphonato-L-homoserine(2-) + ADP <=> ATP + L-homoserine zwitterion | intracellular | 2.7.1.39 | Plut_1986 or MetaCyc_GHDM_1989_MONOMER | -
L-homoserine:NADP+ oxidoreductase | H(+) + L-aspartate 4-semialdehyde + NADPH <=> L-homoserine zwitterion + NADP(+) | intracellular | 1.1.1.3 | Plut_1983 or MetaCyc_GHDM_1986_MONOMER | -
L-Aspartate-4-semialdehyde:NADP+ oxidoreductase (phosphorylating) | H(+) + 4-phosphonato-L-aspartic acid(2-) + NADPH <=> L-aspartate 4-semialdehyde + NADP(+) + phosphate | intracellular | 1.2.1.11 | Plut_0277 or MetaCyc_GHDM_287_MONOMER | -
3-Phospho-D-glycerate:NAD+ 2-oxidoreductase | H(+) + NADH(2-) + 3-phospho-hydroxypyruvate <=> 3-phospho-D-glycerate + NAD(+) | intracellular | 1.1.1.95 | - | -
2-Phospho-D-glycerate 2,3-phosphomutase | 3-phospho-D-glycerate <=> 2-phospho-D-glycerate | intracellular | 5.4.2.1, 5.4.2.4 | Plut_0501 or MetaCyc_GHDM_513_MONOMER | -
L-threonine:NAD+ oxidoreductase | 2 H(+) + NADH(2-) + L-2-amino-3-oxobutanoate <=> L-threonine zwitterion + NAD(+) | intracellular | 1.1.1.103 | MetaCyc_GHDM_1151_MONOMER | -
O-phospho-L-homoserine phosphate-lyase (adding water;L-threonine-forming) | O-phosphonato-L-homoserine(2-) + H2O <=> L-threonine zwitterion + phosphate | intracellular | 4.2.3.1, 4.2.99.2 | Plut_1987 or MetaCyc_GHDM_1990_MONOMER | -
L-threonine ammonia-lyase (2-oxobutanoate-forming) | NH4(+) + 2-oxobutanoate <=> L-threonine zwitterion | intracellular | 4.3.1.19 | - | -
ATP:L-aspartate 4-phosphotransferase | ATP + L-aspartate(1-) <=> 4-phosphonato-L-aspartic acid(2-) + ADP | intracellular | 2.7.2.4 | Plut_1983 or Plut_2060 or MetaCyc_GHDM_2063_MONOMER | -
3-Phosphoserine:2-oxoglutarate aminotransferase | 2-oxoglutarate + O-phospho-L-serine <=> 3-phospho-hydroxypyruvate + L-glutamate | intracellular | 2.6.1.52 | - | -
aminoacetone:oxygen oxidoreductase(deaminating) | NH4(+) + hydrogen peroxide + methylglyoxal <=> ammonioacetone + H2O + dioxygen | intracellular | 1.4.3.21, 1.4.3.4 | - | -

Genes: Plut_0501, MetaCyc_GHDM_513_MONOMER, Plut_0281, Plut_1983, Plut_2060, MetaCyc_GHDM_2063_MONOMER, Plut_1948, MetaCyc_GHDM_1946_MONOMER, Plut_1590, Plut_0396, MetaCyc_GHDM_1595_MONOMER, Plut_1987, MetaCyc_GHDM_1990_MONOMER, Plut_0277, MetaCyc_GHDM_287_MONOMER, Plut_1986, MetaCyc_GHDM_1989_MONOMER, Plut_0127, Plut_1614, MetaCyc_GHDM_1986_MONOMER, Plut_0784, Plut_1327, MetaCyc_GHDM_1336_MONOMER, Plut_0535, Plut_0545, Plut_1929, MetaCyc_GHDM_546_MONOMER, MetaCyc_GHDM_556_MONOMER, MetaCyc_GHDM_1926_MONOMER, Plut_0315, MetaCyc_GHDM_166_MONOMER, MetaCyc_GHDM_1151_MONOMER

Subsystem: Glycine, serine and threonine metabolism